One subsystem of EMBL GEMs Kosakonia sacchari SP1, a genome-scale metabolic model of Kosakonia sacchari SP1: 134 reactions and 91 genes.
The model file names no subsystems; reactions are grouped by the subsystem or pathway that their identifiers have in BiGG, VMH, KEGG or MetaCyc, so a group may be only a fragment of its pathway.

- 2',3'-Cyclic UMP + H2O -> 3'-UMP + H+ in the periplasm. 2',3'-cyclic-nucleotide phosphodiesterase (UMP) (periplasm) (EC 3.1.4.16), encoded by C813_RS43495.
- 3'-UMP + H2O -> Phosphate + Uridine in the periplasm. 3'-nucleotidase (UMP) (periplasm) (EC 3.1.3.6), encoded by C813_RS43495.
- 2',3'-Cyclic CMP + H2O -> 3'-cmp + H+ in the periplasm. 2',3'-cyclic-nucleotide phosphodiesterase (CMP) (periplasm) (EC 3.1.4.16), encoded by C813_RS43495.
- 3'-cmp + H2O -> Cytidine + Phosphate in the periplasm. 3'-nucleotidase (CMP) (periplasm) (EC 3.1.3.6), encoded by C813_RS43495.
- 2',3'-Cyclic AMP + H2O -> 3'-AMP + H+ in the periplasm. 2',3'-cyclic-nucleotide phosphodiesterase (AMP) (periplasm) (EC 3.1.4.16), encoded by C813_RS43495.
- 3'-AMP + H2O -> Adenosine + Phosphate in the periplasm. 3'-nucleotidase (AMP) (periplasm) (EC 3.1.3.6), encoded by C813_RS43495.
- 2',3'-Cyclic GMP + H2O -> 3'-GMP + H+ in the periplasm. 2',3'-cyclic-nucleotide phosphodiesterase (GMP) (periplasm) (EC 3.1.4.16), encoded by C813_RS43495.
- 3'-GMP + H2O -> Guanosine + Phosphate in the periplasm. 3'-nucleotidase (GMP) (periplasm) (EC 3.1.3.6), encoded by C813_RS43495.
- AMP + ATP <-> 2 ADP in the cytosol. Adenylate kinase (EC 2.7.4.3), encoded by adk.
- AMP + GTP <-> ADP + GDP in the cytosol. Adentylate kinase (GTP) (EC 2.7.4.4), encoded by adk.
- ATP -> CAMP + Diphosphate in the cytosol. Adenylate cyclase (EC 4.6.1.1), encoded by cyaA.
- CAMP + H2O -> AMP + H+ in the cytosol. 3',5'-cyclic-nucleotide phosphodiesterase (EC 3.1.4.53), encoded by C813_RS35410 or cpdA or C813_RS44290.
- ADPribose + H2O -> AMP + 2 H+ + Alpha-D-Ribose 5-phosphate in the cytosol. ADPribose diphosphatase (EC 3.6.1.13), encoded by C813_RS38440 or C813_RS34785 or nudE or C813_RS24795 or nudF.
- AMP + H2O -> Adenine + Alpha-D-Ribose 5-phosphate in the cytosol. AMP nucleosidase (EC 3.2.2.4), encoded by C813_RS31650.
- Adenine + 5-Phospho-alpha-D-ribose 1-diphosphate -> AMP + Diphosphate in the cytosol. Adenine phosphoribosyltransferase (EC 2.4.2.8), encoded by apt.
- Adenosine + Phosphate <-> Adenine + Alpha-D-Ribose 1-phosphate in the cytosol. Purine-nucleoside phosphorylase (Adenosine) (EC 2.4.2.1), encoded by deoD.
- Deoxyadenosine + Phosphate <-> 2-Deoxy-D-ribose 1-phosphate + Adenine in the cytosol. Purine-nucleoside phosphorylase (Deoxyadenosine) (EC 2.4.2.1), encoded by deoD.
- Deoxyuridine + Phosphate <-> 2-Deoxy-D-ribose 1-phosphate + Uracil in the cytosol. Deoxyuridine phosphorylase (EC 2.4.2.4), encoded by deoA or deoD.
- Deoxyguanosine + Phosphate <-> 2-Deoxy-D-ribose 1-phosphate + Guanine in the cytosol. Purine-nucleoside phosphorylase (Deoxyguanosine) (EC 2.4.2.4), encoded by deoD.
- Deoxyinosine + Phosphate <-> 2-Deoxy-D-ribose 1-phosphate + Hypoxanthine in the cytosol. Purine-nucleoside phosphorylase (Deoxyinosine) (EC 2.4.2.4), encoded by deoD.
- Phosphate + Thymidine <-> 2-Deoxy-D-ribose 1-phosphate + Thymine in the cytosol. Thymidine phosphorylase (EC 2.4.2.4), encoded by deoA.
- Hypoxanthine + 5-Phospho-alpha-D-ribose 1-diphosphate -> IMP + Diphosphate in the cytosol. Hypoxanthine phosphoribosyltransferase (Hypoxanthine) (EC 2.4.2.8), encoded by gpt or WP_025263729.1.
- H2O + IMP -> Inosine + Phosphate in the cytosol. 5'-nucleotidase (IMP) (EC 3.1.3.5), encoded by WP_017455687.1 or surE.
- H2O + Inosine -> Hypoxanthine + D-Ribose in the cytosol. Inosine hydrolase (EC 3.2.2.8), encoded by rihC.
- Inosine + Phosphate <-> Hypoxanthine + Alpha-D-Ribose 1-phosphate in the cytosol. Purine-nucleoside phosphorylase (Inosine) (EC 2.4.2.15), encoded by deoD.
- Guanosine + Phosphate <-> Guanine + Alpha-D-Ribose 1-phosphate in the cytosol. Purine-nucleoside phosphorylase (Guanosine) (EC 2.4.2.15), encoded by deoD.
- Guanine + 5-Phospho-alpha-D-ribose 1-diphosphate -> GMP + Diphosphate in the cytosol. Guanine phosphoribosyltransferase (EC 2.4.2.8), encoded by gpt or WP_025263729.1.
- ATP + GMP <-> ADP + GDP in the cytosol. Guanylate kinase (GMP:ATP) (EC 2.7.4.8), encoded by C813_RS34200 or gmk.
- GMP + H2O -> Guanosine + Phosphate in the cytosol. 5'-nucleotidase (GMP) (EC 3.1.3.5), encoded by WP_017455687.1 or surE.
- ATP + Guanosine -> ADP + GMP + H+ in the cytosol. Guanosine kinase (EC 2.7.1.73), encoded by C813_RS40380.
- Phosphate + Xanthosine <-> Alpha-D-Ribose 1-phosphate + Xanthine in the cytosol. Purine-nucleoside phosphorylase (Xanthosine) (EC 2.4.2.1), encoded by deoD.
- Phosphate + Uridine <-> Alpha-D-Ribose 1-phosphate + Uracil in the cytosol. Pyrimidine-nucleoside phosphorylase (uracil) (EC 2.4.2.3), encoded by udp.
- 5-Phospho-alpha-D-ribose 1-diphosphate + Uracil -> Diphosphate + UMP in the cytosol. Uracil phosphoribosyltransferase (EC 2.4.2.9), encoded by upp.
- H2O + UMP -> Phosphate + Uridine in the cytosol. 5'-nucleotidase (UMP) (EC 3.1.3.5), encoded by WP_017455687.1 or surE or yjjG or yigB.
- ATP + Uridine -> ADP + H+ + UMP in the cytosol. Uridine kinase  ATPUridine (EC 2.7.1.48), encoded by C813_RS24770.
- ATP + UMP <-> ADP + UDP in the cytosol. UMP kinase (EC 2.7.4.4), encoded by cmk or pyrH.
- GTP + Uridine -> GDP + H+ + UMP in the cytosol. Uridine kinase (GTP:Uridine) (EC 2.7.1.48), encoded by udk or C813_RS24770.
- 5-Phospho-alpha-D-ribose 1-diphosphate + Xanthine -> Diphosphate + Xanthosine 5'-phosphate in the cytosol. Xanthine phosphoribosyltransferase (EC 2.4.2.8), encoded by gpt.
- H2O + Xanthosine 5'-phosphate -> Phosphate + Xanthosine in the cytosol. 5'-nucleotidase (XMP) (EC 3.1.3.5), encoded by WP_017455687.1 or surE.
- H2O + Xanthosine -> D-Ribose + Xanthine in the cytosol. Xanthosine hydrolase (EC 3.2.2.1), encoded by rihC.
- ATP + Inosine -> ADP + H+ + IMP in the cytosol. Insosine kinase (EC 2.7.1.73), encoded by C813_RS40380.
- 2 ATP + H+ -> P1,P4-Bis(5'-adenosyl) tetraphosphate + Diphosphate in the cytosol. Ap4A synthetase (EC 2.7.7), encoded by lysS.
- P1,P4-Bis(5'-adenosyl) tetraphosphate + H2O -> 2 ADP + 2 H+ in the cytosol. Ap4A hydrolase (EC 3.6.1.41), encoded by pphA or apaH.
- ATP + H+ + H2O -> ITP + Ammonium in the cytosol. ATP amine hydrolysis (spontaneous) (EC 3.5.4.18), spontaneous (no gene).
- AMP + ITP <-> ADP + IDP in the cytosol. Adentylate kinase (ITP), encoded by adk.
- H2O + ITP -> H+ + IDP + Phosphate in the cytosol. Nucleoside-triphosphatase (ITP) (EC 3.6.1.5), encoded by yjjX or WP_096325431.1.
- H2O + ITP -> H+ + IMP + Diphosphate in the cytosol. Nucleoside triphosphate pyrophosphorylase (itp) (EC 3.6.1.8), encoded by C813_RS26720.
- Cytosine + H+ + H2O -> Ammonium + Uracil in the cytosol. Cytosine deaminase (EC 3.5.4.1), encoded by WP_017459028.1 or C813_RS24725.
- ATP + CMP <-> ADP + CDP in the cytosol. Cytidylate kinase (CMP) (EC 2.7.4.25), encoded by cmk.
- ATP + CDP <-> ADP + CTP in the cytosol. Nucleoside-diphosphate kinase (ATP:CDP) (EC 2.7.4.6), encoded by ndk or adk.
- CTP + H2O -> CDP + H+ + Phosphate in the cytosol. Nucleoside-triphosphatase (CTP) (EC 3.6.1.5), encoded by WP_096325431.1.
- CDP + Reduced thioredoxin -> DCDP + H2O + Oxidized thioredoxin in the cytosol. Ribonucleoside-diphosphate reductase (CDP) (EC 1.17.4.1), encoded by trxC or trxA or (nrdA and nrdB) or (nrdF and nrdE) or (nrdA and nrdB and trxC) or (nrdA and nrdB and trxA).
- ATP + DCMP <-> ADP + DCDP in the cytosol. Cytidylate kinase (dCMP) (EC 2.7.4.25), encoded by cmk.
- ATP + DCDP <-> ADP + DCTP in the cytosol. Nucleoside-diphosphate kinase (ATP:dCDP) (EC 2.7.4.6), encoded by ndk or adk.
- DCTP + H+ + H2O -> DUTP + Ammonium in the cytosol. DCTP deaminase (EC 3.5.4.13), encoded by dcd.
- DUTP + H2O -> DUMP + H+ + Diphosphate in the cytosol. DUTP diphosphatase (EC 3.6.1.23), encoded by nudI or WP_086872614.1.
- DUMP + H2O -> Deoxyuridine + Phosphate in the cytosol. 5'-nucleotidase (dUMP) (EC 3.1.3.89), encoded by WP_017455687.1 or surE or yjjG or yfbR or yigB.
- ATP + Deoxyuridine -> ADP + DUMP + H+ in the cytosol. Deoxyuridine kinase (ATP:Deoxyuridine) (EC 2.7.1.21), encoded by tdk.
- DUMP + 5,10-Methylenetetrahydrofolate -> 7,8-Dihydrofolate + DTMP in the cytosol. Thymidylate synthase (EC 2.1.1.45), encoded by C813_RS25950 or thyA.
- ATP + DTMP <-> ADP + DTDP in the cytosol. DTMP kinase (EC 2.7.4.9), encoded by tmk.
- ATP + DTDP <-> ADP + DTTP in the cytosol. Nucleoside-diphosphate kinase (ATP:dTDP) (EC 2.7.4.6), encoded by ndk or adk.
- DTTP + H2O -> DTMP + H+ + Diphosphate in the cytosol. Nucleoside triphosphate pyrophosphorylase (dttp) (EC 3.6.1.19), encoded by nudI or mazG.
- DTMP + H2O -> Phosphate + Thymidine in the cytosol. 5'-nucleotidase (dTMP) (EC 3.1.3.89), encoded by WP_017455687.1 or surE or yjjG or yfbR or yigB.
- ATP + Thymidine -> ADP + DTMP + H+ in the cytosol. Thymidine kinase (ATP:thymidine) (EC 2.7.1.21), encoded by tdk.
- ATP + DUMP <-> ADP + DUDP in the cytosol. Uridylate kinase (dUMP) (EC 2.7.4.9), encoded by pyrH.
- ATP + DUDP <-> ADP + DUTP in the cytosol. Nucleoside-diphosphate kinase (ATP:dUDP) (EC 2.7.4.6), encoded by ndk or adk.
- DCTP + H2O -> DCMP + H+ + Diphosphate in the cytosol. Nucleoside triphosphate pyrophosphorylase (dctp) (EC 3.6.1.65), encoded by C813_RS36155 or nudI or mazG.
- DCMP + H2O -> Deoxycytidine + Phosphate in the cytosol. 5'-nucleotidase (dCMP) (EC 3.1.3.89), encoded by WP_017455687.1 or surE or yfbR.
- Deoxycytidine + H+ + H2O -> Deoxyuridine + Ammonium in the cytosol. Deoxycytidine deaminase (EC 3.5.4.5), encoded by cdd.
- CDP + Glutaredoxin (reduced) -> DCDP + Glutaredoxin (oxidized) + H2O in the cytosol. Ribonucleoside-diphosphate reductase (CDP) (glutaredoxin), encoded by (C813_RS38110 and nrdF and nrdE) or (grxB and nrdF and nrdE) or (C813_RS35765 and nrdF and nrdE) or (grxC and nrdF and nrdE).
- CTP + H2O -> CMP + H+ + Diphosphate in the cytosol. Nucleoside triphosphate pyrophosphorylase (ctp) (EC 3.6.1.8), encoded by C813_RS36155 or mazG.
- CTP + Reduced thioredoxin -> DCTP + H2O + Oxidized thioredoxin in the cytosol. Ribonucleoside triphosphate reductase  CTP (EC 1.17.4.2), encoded by nrdD.
- CTP + Flavodoxin (reduced) - obsolete -> DCTP + H2O + Flavodoxin (oxidized) - obsolete in the cytosol. Ribonucleoside-triphosphate reductase (CTP) (flavodoxin), encoded by (fldB and nrdD) or (fldB and nrdD and nrdG and fpr).
- CTP + 2 Flavodoxin reduced + 2 H+ -> DCTP + 2 Flavodoxin semi oxidized + H2O in the cytosol. Ribonucleoside-triphosphate reductase (CTP) (flavodoxin), encoded by (fldB and nrdD) or (fldB and nrdD and nrdG and fpr).
- 2 GTP -> 2 Diphosphate + Cyclic diguanosine monophosphate in the cytosol. Diguanylate cyclase, encoded by arcA or C813_RS37460 or C813_RS35110 or C813_RS35105 or C813_RS34535 or C813_RS25220 or C813_RS27105 or C813_RS42620 or C813_RS42085 or ftsQ or C813_RS23775 or dgcQ or C813_RS29950 or C813_RS29795 or C813_RS44295 or C813_RS45645 or C813_RS45650.
- GTP + H+ + H2O -> Ammonium + XTP in the cytosol. GTP amine hydrolysis (spontaneous), spontaneous (no gene).
- H2O + XTP -> H+ + Diphosphate + Xanthosine 5'-phosphate in the cytosol. Nucleoside triphosphate pyrophosphorylase (xtp) (EC 3.6.1.66), encoded by C813_RS26720.
- H2O + 5-Phosphoguanylyl(3->5)guanosine -> 2 GMP + H+ in the cytosol. Linear diguanylate phosphodiesterase, no gene assigned.
- H+ + Malonate semialdehyde + NADPH -> 3-Hydroxypropanoate + NADP+ in the cytosol. Malonic semialdehyde reductase (EC 1.1.1.298), encoded by ydfG.
- ATP + GDP <-> ADP + GTP in the cytosol. Nucleoside-diphosphate kinase (ATP:GDP) (EC 2.7.4.6), encoded by ndk or adk.
- ATP + UDP <-> ADP + UTP in the cytosol. Nucleoside-diphosphate kinase (ATP:UDP) (EC 2.7.4.6), encoded by ndk or adk.
- H2O + UTP -> H+ + Diphosphate + UMP in the cytosol. Nucleoside triphosphate pyrophosphorylase (utp) (EC 3.6.1.8), encoded by mazG.
- Reduced thioredoxin + UTP -> DUTP + H2O + Oxidized thioredoxin in the cytosol. Ribonucleoside triphosphate reductase  UTP (EC 1.17.4.2), encoded by nrdD.
- UTP + Flavodoxin (reduced) - obsolete -> DUTP + H2O + Flavodoxin (oxidized) - obsolete in the cytosol. Ribonucleoside-triphosphate reductase (UTP) (flavodoxin), encoded by (fldB and nrdD) or (fldB and nrdD and nrdG and fpr).
- 2 Flavodoxin reduced + 2 H+ + UTP -> DUTP + 2 Flavodoxin semi oxidized + H2O in the cytosol. Ribonucleoside-triphosphate reductase (UTP) (flavodoxin), encoded by (fldB and nrdD) or (fldB and nrdD and nrdG and fpr).
- ATP + H+ + Nicotinate D-ribonucleotide <-> Deamino-NAD+ + Diphosphate in the cytosol. Nicotinate-nucleotide adenylyltransferase (EC 2.7.7.18), encoded by nadD.
- H2O + Xanthosine 5'-phosphate -> Phosphate + Xanthosine in the periplasm. 5'-nucleotidase (XMP) (EC 3.1.3.5), encoded by WP_017455687.1 or aphA.
- H2O + IMP -> Inosine + Phosphate in the periplasm. 5'-nucleotidase (IMP) (EC 3.1.3.5), encoded by WP_017455687.1 or aphA.
- DIMP + H2O -> Deoxyinosine + Phosphate in the periplasm. 5'-nucleotidase (dIMP) (periplasm), encoded by WP_017455687.1 or aphA.
- DUMP + H2O -> Deoxyuridine + Phosphate in the periplasm. 5'-nucleotidase (dUMP) (EC 3.1.3.89), encoded by WP_017455687.1 or aphA.
- H2O + UMP -> Phosphate + Uridine in the periplasm. 5'-nucleotidase (UMP) (EC 3.1.3.5), encoded by WP_017455687.1 or aphA.
- DCMP + H2O -> Deoxycytidine + Phosphate in the periplasm. 5'-nucleotidase (dCMP) (EC 3.1.3.89), encoded by WP_017455687.1 or aphA.
- CMP + H2O -> Cytidine + Phosphate in the cytosol. 5'-nucleotidase (CMP) (EC 3.1.3.91), encoded by WP_017455687.1 or surE.
- Cytidine + H+ + H2O -> Ammonium + Uridine in the cytosol. Cytidine deaminase (EC 3.5.4.5), encoded by cdd.
- Cytidine + GTP -> CMP + GDP + H+ in the cytosol. Cytidine kinase (GTP) (EC 2.7.1.48), encoded by udk or C813_RS24770.
- CMP + H2O -> Cytidine + Phosphate in the periplasm. 5'-nucleotidase (CMP) (EC 3.1.3.91), encoded by WP_017455687.1 or aphA.
- DTMP + H2O -> Phosphate + Thymidine in the periplasm. 5'-nucleotidase (dTMP) (EC 3.1.3.89), encoded by WP_017455687.1 or aphA.
- DAMP + H2O -> Deoxyadenosine + Phosphate in the periplasm. 5'-nucleotidase (dAMP) (EC 3.1.3.89), encoded by WP_017455687.1 or aphA.
- AMP + H2O -> Adenosine + Phosphate in the cytosol. 5'-nucleotidase (AMP) (EC 3.1.3.5), encoded by WP_017455687.1 or surE.
- Adenosine + H+ + H2O -> Inosine + Ammonium in the cytosol. Adenosine deaminase (EC 3.5.4.4), encoded by add.
- Adenosine + ATP -> ADP + AMP + H+ in the cytosol. Adenosine kinase (EC 2.7.1.74), encoded by adk.
- AMP + H2O -> Adenosine + Phosphate in the periplasm. 5'-nucleotidase (AMP) (EC 3.1.3.5), encoded by WP_017455687.1 or aphA.
- DGMP + H2O -> Deoxyguanosine + Phosphate in the periplasm. 5'-nucleotidase (dGMP) (EC 3.1.3.89), encoded by WP_017455687.1 or aphA.
- GMP + H2O -> Guanosine + Phosphate in the periplasm. 5'-nucleotidase (GMP) (EC 3.1.3.5), encoded by WP_017455687.1 or aphA.
- GTP + H2O -> GDP + H+ + Phosphate in the cytosol. Nucleoside-triphosphatase (GTP) (EC 3.6.5.6), encoded by WP_096325431.1.
- GTP + H2O -> GDP + H+ + Phosphate in the periplasm. Nucleoside-triphosphatase (GTP) (periplasm) (EC 3.6.5.6), encoded by C813_RS33925.
- GTP + H2O -> GMP + H+ + Diphosphate in the cytosol. Nucleoside triphosphate pyrophosphorylase (gtp) (EC 3.6.1.8), encoded by mutT or mazG.
- ATP + H2O -> AMP + H+ + Diphosphate in the cytosol. Nucleoside triphosphate pyrophosphorylase (atp) (EC 3.6.1.8), encoded by mazG.
- GTP + H2O -> Guanosine + Inorganic triphosphate in the cytosol. Nucleoside triphosphate tripolyhydrolase, encoded by dgt.
- ADP + Reduced thioredoxin -> DADP + H2O + Oxidized thioredoxin in the cytosol. Ribonucleoside-diphosphate reductase (ADP) (EC 1.17.4.1), encoded by trxC or trxA or (nrdA and nrdB) or (nrdA and nrdB and trxC) or (nrdA and nrdB and trxA).
- ATP + DAMP <-> ADP + DADP in the cytosol. Deoxyadenylate kinase (EC 2.7.4.3), encoded by C813_RS26070 or adk.
- ATP + DADP <-> ADP + DATP in the cytosol. Nucleoside-diphosphate kinase (ATP:dADP) (EC 2.7.4.6), encoded by ndk or adk.
- DATP + H+ + H2O -> DITP + Ammonium in the cytosol. DATP amine hydrolysis (spontaneous), spontaneous (no gene).
- DITP + H2O -> DIMP + H+ + Diphosphate in the cytosol. Nucleoside triphosphate pyrophosphorylase (ditp) (EC 3.6.1.66), encoded by C813_RS26720.
- DIMP + H2O -> Deoxyinosine + Phosphate in the cytosol. 5'-nucleotidase (dIMP), encoded by surE or yfbR.
- DATP + H2O -> DAMP + H+ + Diphosphate in the cytosol. Nucleoside triphosphate pyrophosphorylase (datp) (EC 3.6.1.19), encoded by nudB or mazG.
- DAMP + H2O -> Deoxyadenosine + Phosphate in the cytosol. 5'-nucleotidase (dAMP) (EC 3.1.3.89), encoded by WP_017455687.1 or surE or yfbR.
- Deoxyadenosine + H+ + H2O -> Deoxyinosine + Ammonium in the cytosol. Deoxyadenosine deaminase (EC 3.5.4.4), encoded by add.
- ADP + Glutaredoxin (reduced) -> DADP + Glutaredoxin (oxidized) + H2O in the cytosol. Ribonucleoside-diphosphate reductase (ADP) (glutaredoxin), encoded by (C813_RS38110 and nrdF and nrdE) or (grxB and nrdF and nrdE) or (C813_RS35765 and nrdF and nrdE) or (grxC and nrdF and nrdE).
- GDP + Reduced thioredoxin -> DGDP + H2O + Oxidized thioredoxin in the cytosol. Ribonucleoside-diphosphate reductase (GDP) (EC 1.17.4.1), encoded by trxC or trxA or (nrdA and nrdB) or (nrdA and nrdB and trxC) or (nrdA and nrdB and trxA).
- ATP + DGMP <-> ADP + DGDP in the cytosol. Deoxyguanylate kinase (dGMP:ATP) (EC 2.7.4.8), encoded by C813_RS34200 or gmk.
- ATP + DGDP <-> ADP + DGTP in the cytosol. Nucleoside-diphosphate kinase (ATP:dGDP) (EC 2.7.4.6), encoded by ndk or adk.
- DGTP + H2O -> DGMP + H+ + Diphosphate in the cytosol. Nucleoside triphosphate pyrophosphorylase (dgtp) (EC 3.6.1.19), encoded by mutT or mazG.
- DGMP + H2O -> Deoxyguanosine + Phosphate in the cytosol. 5'-nucleotidase (dGMP) (EC 3.1.3.89), encoded by WP_017455687.1 or surE or yfbR.
- DGTP + H2O -> Deoxyguanosine + Inorganic triphosphate in the cytosol. Nucleoside triphosphate tripolyhydrolase (EC 3.1.5.1), encoded by dgt.
- GDP + Glutaredoxin (reduced) -> DGDP + Glutaredoxin (oxidized) + H2O in the cytosol. Ribonucleoside-diphosphate reductase (GDP) (glutaredoxin), encoded by (C813_RS38110 and nrdF and nrdE) or (grxB and nrdF and nrdE) or (C813_RS35765 and nrdF and nrdE) or (grxC and nrdF and nrdE).
- Reduced thioredoxin + UDP -> DUDP + H2O + Oxidized thioredoxin in the cytosol. Ribonucleoside-diphosphate reductase (UDP) (EC 1.17.4.1), encoded by trxC or trxA or (nrdA and nrdB) or (nrdA and nrdB and trxC) or (nrdA and nrdB and trxA).
- Glutaredoxin (reduced) + UDP -> DUDP + Glutaredoxin (oxidized) + H2O in the cytosol. Ribonucleoside-diphosphate reductase (UDP) (glutaredoxin), encoded by (C813_RS38110 and nrdF and nrdE) or (grxB and nrdF and nrdE) or (C813_RS35765 and nrdF and nrdE) or (grxC and nrdF and nrdE).
- ATP + Reduced thioredoxin -> DATP + H2O + Oxidized thioredoxin in the cytosol. Ribonucleoside triphosphate reductase  ATP (EC 1.17.4.2), encoded by nrdD.
- ATP + Flavodoxin (reduced) - obsolete -> DATP + H2O + Flavodoxin (oxidized) - obsolete in the cytosol. Ribonucleoside-triphosphate reductase (ATP) (flavodoxin), encoded by (fldB and nrdD) or (fldB and nrdD and nrdG and fpr).
- ATP + 2 Flavodoxin reduced + 2 H+ -> DATP + 2 Flavodoxin semi oxidized + H2O in the cytosol. Ribonucleoside-triphosphate reductase (ATP) (flavodoxin), encoded by (fldB and nrdD) or (fldB and nrdD and nrdG and fpr).
- GTP + Reduced thioredoxin -> DGTP + H2O + Oxidized thioredoxin in the cytosol. Ribonucleoside triphosphate reductase  GTP (EC 1.17.4.2), encoded by nrdD.
- GTP + Flavodoxin (reduced) - obsolete -> DGTP + H2O + Flavodoxin (oxidized) - obsolete in the cytosol. Ribonucleoside-triphosphate reductase (GTP) (flavodoxin), encoded by (fldB and nrdD) or (fldB and nrdD and nrdG and fpr).
- 2 Flavodoxin reduced + GTP + 2 H+ -> DGTP + 2 Flavodoxin semi oxidized + H2O in the cytosol. Ribonucleoside-triphosphate reductase (GTP) (flavodoxin), encoded by (fldB and nrdD) or (fldB and nrdD and nrdG and fpr).

Subsystem: Nucleotide Salvage Pathway